Tyrosine metabolism in Gardnerella vaginalis
Subsystem of 2702.105 (emmamglass/Gardnerella_Pangenome), a genome-scale metabolic model of Gardnerella vaginalis. It holds 5 reactions and 5 genes.
The model file names no subsystems; reactions are grouped by the subsystem or pathway that their identifiers have in BiGG, VMH, KEGG or MetaCyc, so a group may be only a fragment of its pathway.
Gene identifiers with a prefix, such as aad:TC41_0457, appear to be sequence matches in KEGG and can belong to other species.

reaction | equation | compartment | EC | gene rule | PMID
5-Oxopent-3-ene-1,2,5-tricarboxylate carboxy-lyase | 5-Carboxy-2-oxohept-3-enedioate + H+ → 2-Hydroxyhepta-2,4-dienedioate + CO2 | cytosol | 4.1.1.68 | aad:TC41_0457 | -
rxn02885 | 2-Oxohept-3-enedioate ⇌ 2-Hydroxyhepta-2,4-dienedioate | cytosol | 5.3.2.M1, 5.3.3.- | aad:TC41_0457 | -
3,4-Dihydroxyphenylglycolaldehyde Reductase | 3,4-Dihydroxymandelaldehyde + NADH + H+ ⇌ 3,4-Dihydroxyphenylethyleneglycol + NAD | cytosol | 1.1.1.1 | gvg:HMPREF0421_20841 or gvg:HMPREF0421_21285 | -
3,4-Dihydroxy-L-Phenylalanine:Oxygen 4,5-Oxidoreductase (Recyclizing) | L-Dopa + O2 → 4-(L-Alanin-3-yl)-2-hydroxy-cis,cis-muconate 6-semialdehyde + H+ | cytosol | 1.13.11.-, 1.13.11.29 | mtv:RVBD_0781 | -
3-(4-Hydroxyphenyl)pyruvate keto-enol-isomerase | p-hydroxyphenylpyruvate → 4-Hydroxy-enol-phenylpyruvate | cytosol | 5.3.2.1 | nop:Nos7524_1812 | -